EMBL GEMs Nigerium massiliense SIT5: Valine, leucine, and isoleucine metabolism
Organism: Nigerium massiliense SIT5
15 reactions and 11 genes.
The model file names no subsystems; reactions are grouped by the subsystem or pathway that their identifiers have in BiGG, VMH, KEGG or MetaCyc, so a group may be only a fragment of its pathway.

reaction | equation | compartment | EC | gene rule | PMID
ACLS: Acetolactate synthase | H+ + 2 Pyruvate -> (S)-2-Acetolactate + CO2 | cytosol | 2.2.1.6 | WP_040161007.1 and WP_040161009.1 | -
KARA1: Ketol-acid reductoisomerase (2,3-dihydroxy-3-methylbutanoate) | (R)-2,3-Dihydroxy-3-methylbutanoate + NADP+ <-> (S)-2-Acetolactate + H+ + NADPH | cytosol | 1.1.1.86 | WP_040161005.1 | -
DHAD1: Dihydroxy-acid dehydratase (2,3-dihydroxy-3-methylbutanoate) | (R)-2,3-Dihydroxy-3-methylbutanoate -> 3-Methyl-2-oxobutanoate + H2O | cytosol | 4.2.1.9 | WP_040159183.1 | -
IPPS: 2-isopropylmalate synthase | 3-Methyl-2-oxobutanoate + Acetyl-CoA + H2O -> 3-Carboxy-3-hydroxy-4-methylpentanoate + CoA + H+ | cytosol | 2.3.3.13 | WP_040160995.1 or WP_040161159.1 | -
IPPMIb: 2-isopropylmalate hydratase | 2-Isopropylmaleate + H2O <-> 3-Carboxy-3-hydroxy-4-methylpentanoate | cytosol | 4.2.1.33 | WP_040160982.1 and WP_040162776.1 | -
VALTA: Valine transaminase | 2-Oxoglutarate + L-Valine <-> 3-Methyl-2-oxobutanoate + L-Glutamate | cytosol | 2.6.1.6 | WP_040162779.1 | -
ILETA: Isoleucine transaminase | 2-Oxoglutarate + L-Isoleucine <-> (S)-3-Methyl-2-oxopentanoate + L-Glutamate | cytosol | 2.6.1.42 | WP_040162779.1 | -
LEUTA: Leucine transaminase | 2-Oxoglutarate + L-Leucine <-> 4-Methyl-2-oxopentanoate + L-Glutamate | cytosol | 2.6.1.67 | WP_040162779.1 | -
IPMD: 3-isopropylmalate dehydrogenase | 3-Carboxy-2-hydroxy-4-methylpentanoate + NAD+ -> 3-Carboxy-4-methyl-2-oxopentanoate + H+ + NADH | cytosol | 1.1.1.85 | WP_052462545.1 | -
OMCDC: 2-Oxo-4-methyl-3-carboxypentanoate decarboxylation | 3-Carboxy-4-methyl-2-oxopentanoate + H+ -> 4-Methyl-2-oxopentanoate + CO2 | cytosol | 1.1.1.85 | none (spontaneous) | -
IPPMIa: 3-isopropylmalate dehydratase | 3-Carboxy-2-hydroxy-4-methylpentanoate <-> 2-Isopropylmaleate + H2O | cytosol | 4.2.1.33 | WP_040160982.1 and WP_040162776.1 | -
THRD_L: L-threonine deaminase | L-Threonine -> 2-Oxobutanoate + Ammonium | cytosol | 4.3.1.19 | WP_040163244.1 | -
ACHBS: 2-aceto-2-hydroxybutanoate synthase | 2-Oxobutanoate + H+ + Pyruvate -> (S)-2-Aceto-2-hydroxybutanoate + CO2 | cytosol | 2.2.1.6 | - | -
KARA2: Ketol-acid reductoisomerase (2-Acetolactate) | (S)-2-Aceto-2-hydroxybutanoate + H+ + NADPH <-> (R)-2,3-Dihydroxy-3-methylpentanoate + NADP+ | cytosol | 1.1.1.86 | WP_040161005.1 | -
DHAD2: Dihydroxy-acid dehydratase (2,3-dihydroxy-3-methylpentanoate) | (R)-2,3-Dihydroxy-3-methylpentanoate -> (S)-3-Methyl-2-oxopentanoate + H2O | cytosol | 4.2.1.9 | WP_040159183.1 | -